Carnobacterium_maltaromaticum_S47_bc42_testmultiplegenomes (TheMEMOLab/SalmonMicrobialGenomeAtlas_SMGA): Reactions with no subsystem (part 1 of 3)
Organism: Carnobacterium maltaromaticum
267 reactions and 305 genes.

1. NADH hydrogen peroxide oxidoreductase, EC 1.11.1.1
   H+ + Hydrogen peroxide + NADH -> 2 H2O + NAD+  (cytosol)
   Genes: Carnobacterium_maltaromaticum_S47_bc42__testmultiplegenomes.RAST.CDS.72 or Carnobacterium_maltaromaticum_S47_bc42__testmultiplegenomes.RAST.CDS.3541 or Carnobacterium_maltaromaticum_S47_bc42__testmultiplegenomes.RAST.CDS.3540

2. Adenosine 3 5 bisphosphate 3 phosphohydrolase, EC 3.1.3.7
   H2O + Adenosine 3',5'-bisphosphate -> Phosphate + AMP  (cytosol)
   Genes: unknown gene

3. D Mannitol 1 phosphate NAD plus 5 oxidoreductase, EC 1.1.1.17
   NAD+ + D-Mannitol 1-phosphate <-> H+ + NADH + D-Fructose 6-phosphate  (cytosol)
   Genes: Carnobacterium_maltaromaticum_S47_bc42__testmultiplegenomes.RAST.CDS.2093

4. D glucose 6 phosphate aldose ketose isomerase, EC 5.3.1.9
   D-Glucose 6-phosphate <-> D-Fructose 6-phosphate  (cytosol)
   Genes: Carnobacterium_maltaromaticum_S47_bc42__testmultiplegenomes.RAST.CDS.1222

5. D mannose 6 phosphate aldose ketose isomerase, EC 5.3.1.8
   D-Mannose 6-phosphate <-> D-Fructose 6-phosphate  (cytosol)
   Genes: Carnobacterium_maltaromaticum_S47_bc42__testmultiplegenomes.RAST.CDS.927

6. ATP D fructose 6 phosphotransferase, EC 2.7.1.1, 2.7.1.4
   ATP + D-Fructose -> ADP + H+ + D-Fructose 6-phosphate  (cytosol)
   Genes: Carnobacterium_maltaromaticum_S47_bc42__testmultiplegenomes.RAST.CDS.4186 or Carnobacterium_maltaromaticum_S47_bc42__testmultiplegenomes.RAST.CDS.4187 or Carnobacterium_maltaromaticum_S47_bc42__testmultiplegenomes.RAST.CDS.1218

7. 6 phospho beta D glucosyl 1 4 D glucose 6 phosphoglucohydrolase, EC 3.2.1.86
   H2O + 6-Phospho-beta-D-glucosyl-(1,4)-D-glucose -> D-Glucose + D-Glucose 6-phosphate  (cytosol)
   Genes: Carnobacterium_maltaromaticum_S47_bc42__testmultiplegenomes.RAST.CDS.3414 or Carnobacterium_maltaromaticum_S47_bc42__testmultiplegenomes.RAST.CDS.3310 or Carnobacterium_maltaromaticum_S47_bc42__testmultiplegenomes.RAST.CDS.1103 or Carnobacterium_maltaromaticum_S47_bc42__testmultiplegenomes.RAST.CDS.1048 or Carnobacterium_maltaromaticum_S47_bc42__testmultiplegenomes.RAST.CDS.2595 or Carnobacterium_maltaromaticum_S47_bc42__testmultiplegenomes.RAST.CDS.3440 or Carnobacterium_maltaromaticum_S47_bc42__testmultiplegenomes.RAST.CDS.3578 or Carnobacterium_maltaromaticum_S47_bc42__testmultiplegenomes.RAST.CDS.3799 or Carnobacterium_maltaromaticum_S47_bc42__testmultiplegenomes.RAST.CDS.4094 or Carnobacterium_maltaromaticum_S47_bc42__testmultiplegenomes.RAST.CDS.3311 or Carnobacterium_maltaromaticum_S47_bc42__testmultiplegenomes.RAST.CDS.3438 or Carnobacterium_maltaromaticum_S47_bc42__testmultiplegenomes.RAST.CDS.2596 or Carnobacterium_maltaromaticum_S47_bc42__testmultiplegenomes.RAST.CDS.147 or Carnobacterium_maltaromaticum_S47_bc42__testmultiplegenomes.RAST.CDS.739 or Carnobacterium_maltaromaticum_S47_bc42__testmultiplegenomes.RAST.CDS.269 or Carnobacterium_maltaromaticum_S47_bc42__testmultiplegenomes.RAST.CDS.1166 or Carnobacterium_maltaromaticum_S47_bc42__testmultiplegenomes.RAST.CDS.2772 or Carnobacterium_maltaromaticum_S47_bc42__testmultiplegenomes.RAST.CDS.159 or Carnobacterium_maltaromaticum_S47_bc42__testmultiplegenomes.RAST.CDS.3439 or Carnobacterium_maltaromaticum_S47_bc42__testmultiplegenomes.RAST.CDS.738 or Carnobacterium_maltaromaticum_S47_bc42__testmultiplegenomes.RAST.CDS.866 or Carnobacterium_maltaromaticum_S47_bc42__testmultiplegenomes.RAST.CDS.659 or Carnobacterium_maltaromaticum_S47_bc42__testmultiplegenomes.RAST.CDS.3579 or Carnobacterium_maltaromaticum_S47_bc42__testmultiplegenomes.RAST.CDS.3798 or Carnobacterium_maltaromaticum_S47_bc42__testmultiplegenomes.RAST.CDS.217

8. Arbutin 6 phosphate glucohydrolase, EC 3.2.1.86
   H2O + Arbutin 6-phosphate <-> D-Glucose 6-phosphate + Hydroquinone  (cytosol)
   Genes: Carnobacterium_maltaromaticum_S47_bc42__testmultiplegenomes.RAST.CDS.1103 or Carnobacterium_maltaromaticum_S47_bc42__testmultiplegenomes.RAST.CDS.1048 or Carnobacterium_maltaromaticum_S47_bc42__testmultiplegenomes.RAST.CDS.3414 or Carnobacterium_maltaromaticum_S47_bc42__testmultiplegenomes.RAST.CDS.3310 or Carnobacterium_maltaromaticum_S47_bc42__testmultiplegenomes.RAST.CDS.3578 or Carnobacterium_maltaromaticum_S47_bc42__testmultiplegenomes.RAST.CDS.2595 or Carnobacterium_maltaromaticum_S47_bc42__testmultiplegenomes.RAST.CDS.3440 or Carnobacterium_maltaromaticum_S47_bc42__testmultiplegenomes.RAST.CDS.4094 or Carnobacterium_maltaromaticum_S47_bc42__testmultiplegenomes.RAST.CDS.3311 or Carnobacterium_maltaromaticum_S47_bc42__testmultiplegenomes.RAST.CDS.2596 or Carnobacterium_maltaromaticum_S47_bc42__testmultiplegenomes.RAST.CDS.3438 or Carnobacterium_maltaromaticum_S47_bc42__testmultiplegenomes.RAST.CDS.739 or Carnobacterium_maltaromaticum_S47_bc42__testmultiplegenomes.RAST.CDS.147 or Carnobacterium_maltaromaticum_S47_bc42__testmultiplegenomes.RAST.CDS.3799 or Carnobacterium_maltaromaticum_S47_bc42__testmultiplegenomes.RAST.CDS.738 or Carnobacterium_maltaromaticum_S47_bc42__testmultiplegenomes.RAST.CDS.866 or Carnobacterium_maltaromaticum_S47_bc42__testmultiplegenomes.RAST.CDS.659 or Carnobacterium_maltaromaticum_S47_bc42__testmultiplegenomes.RAST.CDS.3579 or Carnobacterium_maltaromaticum_S47_bc42__testmultiplegenomes.RAST.CDS.3798 or Carnobacterium_maltaromaticum_S47_bc42__testmultiplegenomes.RAST.CDS.217 or Carnobacterium_maltaromaticum_S47_bc42__testmultiplegenomes.RAST.CDS.269 or Carnobacterium_maltaromaticum_S47_bc42__testmultiplegenomes.RAST.CDS.1166 or Carnobacterium_maltaromaticum_S47_bc42__testmultiplegenomes.RAST.CDS.2772 or Carnobacterium_maltaromaticum_S47_bc42__testmultiplegenomes.RAST.CDS.159 or Carnobacterium_maltaromaticum_S47_bc42__testmultiplegenomes.RAST.CDS.3439

9. Maltodextrin glucosidase maltotetraose
   H2O + Maltotetraose <-> D-Glucose + Maltotriose  (cytosol)
   Genes: Carnobacterium_maltaromaticum_S47_bc42__testmultiplegenomes.RAST.CDS.2827 or Carnobacterium_maltaromaticum_S47_bc42__testmultiplegenomes.RAST.CDS.2828

10. Maltodextrin glucosidase maltoheptaose
   H2O + Maltoheptaose <-> D-Glucose + Maltohexaose  (cytosol)
   Genes: Carnobacterium_maltaromaticum_S47_bc42__testmultiplegenomes.RAST.CDS.2827 or Carnobacterium_maltaromaticum_S47_bc42__testmultiplegenomes.RAST.CDS.2828

11. 3 Phospho D glyceroyl phosphate phosphohydrolase, EC 3.6.1.7
   H2O + 3-Phospho-D-glyceroyl phosphate -> Phosphate + H+ + 3-Phospho-D-glycerate  (cytosol)
   Genes: Carnobacterium_maltaromaticum_S47_bc42__testmultiplegenomes.RAST.CDS.2460

12. Acetyl CoA maltose O acetyltransferase, EC 2.3.1.79
   Acetyl-CoA + Maltose -> CoA + Acetyl-maltose  (cytosol)
   Genes: Carnobacterium_maltaromaticum_S47_bc42__testmultiplegenomes.RAST.CDS.309 or Carnobacterium_maltaromaticum_S47_bc42__testmultiplegenomes.RAST.CDS.1092

13. Dihydrolipoamide NAD plus oxidoreductase, EC 1.8.1.4
   NAD+ + Dihydrolipoamide <-> H+ + NADH + Lipoamide  (cytosol)
   Genes: Carnobacterium_maltaromaticum_S47_bc42__testmultiplegenomes.RAST.CDS.1594 or Carnobacterium_maltaromaticum_S47_bc42__testmultiplegenomes.RAST.CDS.1593

14. Isomaltose 6 alpha D glucanohydrolase, EC 3.2.1.10
   H2O + Isomaltose -> 2 D-Glucose  (cytosol)
   Genes: Carnobacterium_maltaromaticum_S47_bc42__testmultiplegenomes.RAST.CDS.2827 or Carnobacterium_maltaromaticum_S47_bc42__testmultiplegenomes.RAST.CDS.2828

15. O Succinylbenzoyl CoA 1 4 dihydroxy 2 naphthoate lyase, EC 4.1.3.36
   O-Succinylbenzoyl-CoA -> CoA + 1,4-Dihydroxy-2-naphthoate  (cytosol)
   Genes: Carnobacterium_maltaromaticum_S47_bc42__testmultiplegenomes.RAST.CDS.3759

16. S 2 Aceto 2 hydroxybutanoate pyruvate lyase carboxylating, EC 2.2.1.6
   Hydroxy ethyl Thiamin diphosphate + 2-Oxobutanoate <-> Thiamine diphosphate + (S)-2-Aceto-2-hydroxybutanoate  (cytosol)
   Genes: Carnobacterium_maltaromaticum_S47_bc42__testmultiplegenomes.RAST.CDS.4231 and (Carnobacterium_maltaromaticum_S47_bc42__testmultiplegenomes.RAST.CDS.4232 or Carnobacterium_maltaromaticum_S47_bc42__testmultiplegenomes.RAST.CDS.4233)

17. GramNegativeBiomass auto biomass
   40.1102 ATP + 35.5403 H2O + 0.00280616 Thiamine diphosphate + 0.00280616 NAD+ + 0.00280616 Fe2+ + 0.00280616 Iron (Fe3+) + 0.00280616 NADP+ + 0.00280616 Reduced glutathione + 0.00280616 CoA + 0.0908319 UTP + 0.00280616 FMN + 0.00280616 FAD + 0.00280616 Pyridoxal 5'-phosphate + 0.127801 L-Methionine + 0.00280616 S-Adenosyl-L-methionine + 0.179456 L-Serine + 0.219088 L-Glutamate + 0.219088 L-Glutamine + 0.00280616 Protoheme + 0.135407 GTP + 0.200831 L-Aspartate + 0.427934 L-Alanine + 0.50987 Glycine + 0.00280616 UDP-N-acetyl-D-glucosamine + 0.285438 L-Lysine + 0.200831 L-Asparagine + 0.0841036 CTP + 0.00280616 Riboflavin + 0.246697 L-Arginine + 0.0472019 L-Tryptophan + 0.154519 L-Phenylalanine + 0.120677 L-Tyrosine + 0.0761465 L-Cysteine + 0.00280616 5,6,7,8-Tetrahydrofolate + 0.00280616 10-Formyltetrahydrofolate + 0.211073 L-Threonine + 0.00280616 Biotin + 0.375389 L-Leucine + 0.0210225 DATP + 0.0792636 L-Histidine + 0.352233 L-Valine + 0.00280616 5-Methyltetrahydrofolate + 0.184355 L-Proline + 0.00280616 Adenosylcobalamin + 0.011024 DGTP + 0.0210225 DTTP + 0.241799 L-Isoleucine + 0.011024 DCTP + 0.00280616 Siroheme + 0.0250106 Undecaprenyl diphosphate + 0.00280616 Manganese + 0.00280616 Zinc + 0.00280616 Putrescine + 0.00280616 Spermidine + 0.00280616 Potassium + 0.00280616 ACP + 0.00280616 Calcium + 0.00280616 Copper + 0.00280616 Magnesium + 0.00280616 Sulfate + 0.00280616 Chloride + 0.00280616 Co2+ + 0.00280616 Ubiquinone-8 + 0.00280616 Menaquinone 8 + 0.00280616 2-Demethylmenaquinone 8 + 0.0250106 Core oligosaccharide lipid A + 0.0311453 Phosphatidylglycerol (dioctadecanoyl, n-C18:0) + 0.0311453 Phosphatidylethanolamine (dioctadecanoyl, n-C18:0) + 0.0250106 PGP + 0.0311453 Cardiolipin (tetraoctadecanoyl, n-C18:0) + proteinsynth + dnarep + rnatrans -> 40 ADP + 39.9972 Phosphate + 40 H+ + Biomass: total + 0.484611 Diphosphate + 0.00280616 5,6-Dimethylbenzimidazole + 0.00280616 Cobinamide + 0.00280616 Apoprotein + 0.0250106 PGPm1  (cytosol)

18. Peptidoglycan subunit synthesis
   Undecaprenyl-diphospho-N-acetylmuramoyl-(N-acetylglucosamine)-L-ala-D-glu-meso-2,6-diaminopimeloyl-D-ala-D-ala + PGPm1 <-> Undecaprenyl diphosphate + PGP  (cytosol)
   Genes: Carnobacterium_maltaromaticum_S47_bc42__testmultiplegenomes.RAST.CDS.2518 or Carnobacterium_maltaromaticum_S47_bc42__testmultiplegenomes.RAST.CDS.1819 or Carnobacterium_maltaromaticum_S47_bc42__testmultiplegenomes.RAST.CDS.1818 or Carnobacterium_maltaromaticum_S47_bc42__testmultiplegenomes.RAST.CDS.2517 or Carnobacterium_maltaromaticum_S47_bc42__testmultiplegenomes.RAST.CDS.1303 or Carnobacterium_maltaromaticum_S47_bc42__testmultiplegenomes.RAST.CDS.1304 or Carnobacterium_maltaromaticum_S47_bc42__testmultiplegenomes.RAST.CDS.1305 or Carnobacterium_maltaromaticum_S47_bc42__testmultiplegenomes.RAST.CDS.1820

19. ATP L selenomethione S adenosyltransferase, EC 2.5.1.6
   ATP + H2O + Selenomethionine -> Phosphate + H+ + Diphosphate + Se-Adenosylselenomethionine  (cytosol)
   Genes: Carnobacterium_maltaromaticum_S47_bc42__testmultiplegenomes.RAST.CDS.1225

20. dTDP 6 deoxy L mannose NADP plus 4 oxidoreductase, EC 1.1.1.133
   NADP+ + gdprmn <-> H+ + NADPH + gdpormn  (cytosol)
   Genes: Carnobacterium_maltaromaticum_S47_bc42__testmultiplegenomes.RAST.CDS.3101

21. Undecaprenyl diphospho N acetylmuramoyl N acetylglucosamine, EC 6.3.1.2
   ATP + Ammonium + Undecaprenyl-diphospho-N-acetylmuramoyl-(N-acetylglucosamine)-L-alanyl-D-glutamyl-L-lysyl-D-alanyl-D-alanine -> ADP + Phosphate + H+ + Undecaprenyl-diphospho-N-acetylmuramoyl-(N-acetylglucosamine)-L-alanyl-D-glutaminyl-L-lysyl-D-alanyl-D-alanine  (cytosol)
   Genes: Carnobacterium_maltaromaticum_S47_bc42__testmultiplegenomes.RAST.CDS.2357

22. Undecaprenyl diphospho N acetylmuramoyl N acetylglucosamine, EC 6.3.1.2
   ATP + Ammonium + Undecaprenyl-diphospho-N-acetylmuramoyl-(N-acetylglucosamine)-L-ala-D-glu-meso-2,6-diaminopimeloyl-D-ala-D-ala -> ADP + Phosphate + H+ + Undecaprenyl-diphospho-N-acetylmuramoyl-(N-acetylglucosamine)-L-alanyl-D-glutaminyl-meso-2,6-diaminopimeloyl-D-alanyl-D-alanine  (cytosol)
   Genes: Carnobacterium_maltaromaticum_S47_bc42__testmultiplegenomes.RAST.CDS.2357

23. R05613, EC 2.5.1.-, 2.5.1.33
   Isopentenyl diphosphate + All trans Pentaprenyl diphosphate -> H+ + Diphosphate + All trans Hexaprenyl diphosphate  (cytosol)
   Genes: Carnobacterium_maltaromaticum_S47_bc42__testmultiplegenomes.RAST.CDS.4048 or Carnobacterium_maltaromaticum_S47_bc42__testmultiplegenomes.RAST.CDS.4049

24. R05612, EC 2.5.1.-, 2.5.1.30
   Isopentenyl diphosphate + All trans Hexaprenyl diphosphate -> H+ + Diphosphate + All-trans-Heptaprenyl diphosphate  (cytosol)
   Genes: Carnobacterium_maltaromaticum_S47_bc42__testmultiplegenomes.RAST.CDS.4048 and Carnobacterium_maltaromaticum_S47_bc42__testmultiplegenomes.RAST.CDS.4049

25. R05611, EC 2.5.1.-
   Isopentenyl diphosphate + All-trans-Heptaprenyl diphosphate -> H+ + Diphosphate + All-trans-Octaprenyl diphosphate  (cytosol)
   Genes: unknown gene

26. ATP 5 dehydro 2 deoxy D gluconate 6 phosphotransferase
   ATP + 2-Deoxy-5-keto-D-gluconic acid -> ADP + H+ + 2-Deoxy-5-keto-D-gluconic acid 6-phosphate  (cytosol)
   Genes: Carnobacterium_maltaromaticum_S47_bc42__testmultiplegenomes.RAST.CDS.2627 or Carnobacterium_maltaromaticum_S47_bc42__testmultiplegenomes.RAST.CDS.2626

27. R06063
   H2O + 5-Hydroxyisourate -> H+ + CO2 + alltn_R  (cytosol)
   Genes: unknown gene

28. R06064
   H2O + 5-Hydroxyisourate -> H+ + CO2 + Allantoin  (cytosol)
   Genes: unknown gene

29. Allantoin amidohydrolase, EC 3.5.2.5
   H2O + Allantoin <-> Allantoate  (cytosol)
   Genes: Carnobacterium_maltaromaticum_S47_bc42__testmultiplegenomes.RAST.CDS.220 or Carnobacterium_maltaromaticum_S47_bc42__testmultiplegenomes.RAST.CDS.219

30. FACOAL140ISO, EC 6.2.1.3
   ATP + CoA + Fatty acid (Iso-C14:0) -> Diphosphate + AMP + itdcoa  (cytosol)
   Genes: Carnobacterium_maltaromaticum_S47_bc42__testmultiplegenomes.RAST.CDS.195

31. FACOAL150anteiso, EC 6.2.1.3
   ATP + CoA + Fatty acid (Anteiso-C15:0) -> Diphosphate + AMP + aipdcoa  (cytosol)
   Genes: Carnobacterium_maltaromaticum_S47_bc42__testmultiplegenomes.RAST.CDS.195

32. FACOAL150ISO, EC 6.2.1.3
   ATP + CoA + Fatty acid (Iso-C15:0) -> Diphosphate + AMP + ipdcoa  (cytosol)
   Genes: Carnobacterium_maltaromaticum_S47_bc42__testmultiplegenomes.RAST.CDS.195

33. FACOAL160ISO, EC 6.2.1.3
   ATP + CoA + Fatty acid (iso-C16:0) -> Diphosphate + AMP + ihdcoa  (cytosol)
   Genes: Carnobacterium_maltaromaticum_S47_bc42__testmultiplegenomes.RAST.CDS.195

34. FACOAL170anteiso, EC 6.2.1.3
   ATP + CoA + Fatty acid (Anteiso-C17:0) -> Diphosphate + AMP + aihpdcoa  (cytosol)
   Genes: Carnobacterium_maltaromaticum_S47_bc42__testmultiplegenomes.RAST.CDS.195

35. FACOAL170ISO, EC 6.2.1.3
   ATP + CoA + Fatty acid (Iso-C17:0) -> Diphosphate + AMP + ihpdcoa  (cytosol)
   Genes: Carnobacterium_maltaromaticum_S47_bc42__testmultiplegenomes.RAST.CDS.195

36. 4 methyl 3 hydroxy hexanoyl ACP hydro lyase, EC 4.2.1.0
   4-methyl-3-hydroxy-hexanoyl-ACP <-> H2O + 4mthex2eACP  (cytosol)
   Genes: Carnobacterium_maltaromaticum_S47_bc42__testmultiplegenomes.RAST.CDS.2334

37. 4 methyl trans hex 2 enoyl ACP NAD plus oxidoreductase A specific, EC 1.3.1.0
   H+ + NADH + 4mthex2eACP -> NAD+ + 4mhexACP  (cytosol)
   Genes: Carnobacterium_maltaromaticum_S47_bc42__testmultiplegenomes.RAST.CDS.2765

38. 10 methyl 3 hydroxy dodecanoyl ACP hydro lyase, EC 4.2.1.0
   10m3hddcaACP <-> H2O + 10mtddec2eACP  (cytosol)
   Genes: Carnobacterium_maltaromaticum_S47_bc42__testmultiplegenomes.RAST.CDS.2334

39. 10 methyl trans dodec 2 enoyl ACP NAD plus oxidoreductase A specific, EC 1.3.1.0
   H+ + NADH + 10mtddec2eACP -> NAD+ + 10mddcaACP  (cytosol)
   Genes: Carnobacterium_maltaromaticum_S47_bc42__testmultiplegenomes.RAST.CDS.2765

40. 14 methyl 3 hydroxy hexa decanoyl ACP hydro lyase, EC 4.2.1.0
   14m3hpalmACP <-> H2O + 14mtpalm2eACP  (cytosol)
   Genes: Carnobacterium_maltaromaticum_S47_bc42__testmultiplegenomes.RAST.CDS.2334

41. 14 methyl trans hexa dec 2 enoyl ACP NAD plus oxidoreductase A specific, EC 1.3.1.0
   H+ + NADH + 14mtpalm2eACP -> NAD+ + 14mpalmACP  (cytosol)
   Genes: Carnobacterium_maltaromaticum_S47_bc42__testmultiplegenomes.RAST.CDS.2765

42. 5 methyl 3 hydroxy hexanoyl ACP hydro lyase, EC 4.2.1.0
   5m3hhexACP <-> H2O + 5mthex2eACP  (cytosol)
   Genes: Carnobacterium_maltaromaticum_S47_bc42__testmultiplegenomes.RAST.CDS.2334

43. 5 methyl trans hex 2 enoyl ACP NAD plus oxidoreductase A specific, EC 1.3.1.0
   H+ + NADH + 5mthex2eACP -> NAD+ + 5mhexACP  (cytosol)
   Genes: Carnobacterium_maltaromaticum_S47_bc42__testmultiplegenomes.RAST.CDS.2765

44. 7 methyl 3 hydroxy octanoyl ACP hydro lyase, EC 4.2.1.0
   7m3hocACP <-> H2O + 7mtoct2eACP  (cytosol)
   Genes: Carnobacterium_maltaromaticum_S47_bc42__testmultiplegenomes.RAST.CDS.2334

45. 7 methyl trans oct 2 enoyl ACP NAD plus oxidoreductase A specific, EC 1.3.1.0
   H+ + NADH + 7mtoct2eACP -> NAD+ + 7mocACP  (cytosol)
   Genes: Carnobacterium_maltaromaticum_S47_bc42__testmultiplegenomes.RAST.CDS.2765

46. 11 methyl 3 hydroxy dodecanoyl ACP hydro lyase, EC 4.2.1.0
   11m3hddcaACP <-> H2O + 11mtddec2eACP  (cytosol)
   Genes: Carnobacterium_maltaromaticum_S47_bc42__testmultiplegenomes.RAST.CDS.2334

47. 11 methyl trans dodec 2 enoyl ACP NAD plus oxidoreductase A specific, EC 1.3.1.0
   H+ + NADH + 11mtddec2eACP -> NAD+ + 11mddcaACP  (cytosol)
   Genes: Carnobacterium_maltaromaticum_S47_bc42__testmultiplegenomes.RAST.CDS.2765

48. 15 methyl 3 hydroxy hexa decanoyl ACP hydro lyase, EC 4.2.1.0
   15m3hpalmACP <-> H2O + 15mtpalm2eACP  (cytosol)
   Genes: Carnobacterium_maltaromaticum_S47_bc42__testmultiplegenomes.RAST.CDS.2334

49. 15 methyl trans hexa dec 2 enoyl ACP NAD plus oxidoreductase A specific, EC 1.3.1.0
   H+ + NADH + 15mtpalm2eACP -> NAD+ + 15mpalmACP  (cytosol)
   Genes: Carnobacterium_maltaromaticum_S47_bc42__testmultiplegenomes.RAST.CDS.2765

50. 6 methyl trans oct 2 enoyl ACP NAD plus oxidoreductase A specific, EC 1.3.1.0
   H+ + NADH + 6mtoct2eACP -> NAD+ + 6mocACP  (cytosol)
   Genes: Carnobacterium_maltaromaticum_S47_bc42__testmultiplegenomes.RAST.CDS.2765

51. 8 methyl trans dec 2 enoyl ACP NAD plus oxidoreductase A specific, EC 1.3.1.0
   H+ + NADH + 8mtdec2eACP -> NAD+ + 8mdcaACP  (cytosol)
   Genes: Carnobacterium_maltaromaticum_S47_bc42__testmultiplegenomes.RAST.CDS.2765

52. 12 methyl trans tetra dec 2 enoyl ACP NAD plus oxidoreductase A specific, EC 1.3.1.0
   H+ + NADH + 12mtmrs2eACP -> NAD+ + 12mmyrsACP  (cytosol)
   Genes: Carnobacterium_maltaromaticum_S47_bc42__testmultiplegenomes.RAST.CDS.2765

53. 9 methyl trans dec 2 enoyl ACP NAD plus oxidoreductase A specific, EC 1.3.1.0
   H+ + NADH + 9mtdec2eACP -> NAD+ + 9mdcaACP  (cytosol)
   Genes: Carnobacterium_maltaromaticum_S47_bc42__testmultiplegenomes.RAST.CDS.2765

54. 13 methyl trans tetra dec 2 enoyl ACP NAD plus oxidoreductase A specific, EC 1.3.1.0
   H+ + NADH + 13mtmrs2eACP -> NAD+ + 13mmyrsACP  (cytosol)
   Genes: Carnobacterium_maltaromaticum_S47_bc42__testmultiplegenomes.RAST.CDS.2765

55. 4 methyl trans pent 2 enoyl ACP NAD plus oxidoreductase A specific, EC 1.3.1.0
   H+ + NADH + 4mtpent2eACP -> NAD+ + 4mpentACP  (cytosol)
   Genes: Carnobacterium_maltaromaticum_S47_bc42__testmultiplegenomes.RAST.CDS.2765

56. 6 methyl trans hept 2 enoyl ACP NAD plus oxidoreductase A specific, EC 1.3.1.0
   H+ + NADH + 6mthept2eACP -> NAD+ + 6mheptACP  (cytosol)
   Genes: Carnobacterium_maltaromaticum_S47_bc42__testmultiplegenomes.RAST.CDS.2765

57. 8 methyl trans non 2 enoyl ACP NAD plus oxidoreductase A specific, EC 1.3.1.0
   H+ + NADH + 8mtnon2eACP -> NAD+ + 8mnonACP  (cytosol)
   Genes: Carnobacterium_maltaromaticum_S47_bc42__testmultiplegenomes.RAST.CDS.2765

58. 10 methyl trans undec 2 enoyl ACP NAD plus oxidoreductase A specific, EC 1.3.1.0
   H+ + NADH + 10mtundec2eACP -> NAD+ + 10mundecACP  (cytosol)
   Genes: Carnobacterium_maltaromaticum_S47_bc42__testmultiplegenomes.RAST.CDS.2765

59. 12 methyl trans tridec 2 enoyl ACP NAD plus oxidoreductase A specific, EC 1.3.1.0
   H+ + NADH + 12mttritec2eACP -> NAD+ + 12mtridecACP  (cytosol)
   Genes: Carnobacterium_maltaromaticum_S47_bc42__testmultiplegenomes.RAST.CDS.2765

60. 14 methyl trans pentadec 2 enoyl ACP NAD plus oxidoreductase A specific, EC 1.3.1.0
   H+ + NADH + 14mtpentdec2eACP -> NAD+ + 14mpentdecACP  (cytosol)
   Genes: Carnobacterium_maltaromaticum_S47_bc42__testmultiplegenomes.RAST.CDS.2765

61. Acyl carrier protein acetyltransferase
   CoA + Myristoyl-ACP (n-C14:0ACP) <-> Tetradecanoyl-CoA (n-C14:0CoA) + ACP  (cytosol)
   Genes: Carnobacterium_maltaromaticum_S47_bc42__testmultiplegenomes.RAST.CDS.2341 or Carnobacterium_maltaromaticum_S47_bc42__testmultiplegenomes.RAST.CDS.2342 or Carnobacterium_maltaromaticum_S47_bc42__testmultiplegenomes.RAST.CDS.2340

62. stearyl ACP acyl carrier protein transferase, EC 2.3.1.3
   H+ + CoA + Octadecanoyl-ACP (n-C18:0ACP) <-> ACP + Stearoyl-CoA (n-C18:0CoA)  (cytosol)
   Genes: (Carnobacterium_maltaromaticum_S47_bc42__testmultiplegenomes.RAST.CDS.2342 or Carnobacterium_maltaromaticum_S47_bc42__testmultiplegenomes.RAST.CDS.2340 or Carnobacterium_maltaromaticum_S47_bc42__testmultiplegenomes.RAST.CDS.2341) or Carnobacterium_maltaromaticum_S47_bc42__testmultiplegenomes.RAST.CDS.588

63. acyl acyl carrier protein synthetase n C14 1, EC 6.2.1.20
   ATP + ACP + Tetradecenoate (n-C14:1) -> 2 H+ + Diphosphate + AMP + Cis-tetradec-7-enoyl-[acyl-carrier protein] (n-C14:1)  (cytosol)
   Genes: Carnobacterium_maltaromaticum_S47_bc42__testmultiplegenomes.RAST.CDS.1725 or Carnobacterium_maltaromaticum_S47_bc42__testmultiplegenomes.RAST.CDS.2344

64. glycerol 3 phosphate acyltransferase C14 1, EC 2.3.1.15
   2 H+ + Glycerol 3-phosphate + Cis-tetradec-7-enoyl-[acyl-carrier protein] (n-C14:1) -> ACP + 1-tetradec-7-enoyl-sn-glycerol 3-phosphate  (cytosol)
   Genes: Carnobacterium_maltaromaticum_S47_bc42__testmultiplegenomes.RAST.CDS.2344 or Carnobacterium_maltaromaticum_S47_bc42__testmultiplegenomes.RAST.CDS.1725

65. Lysophospholipase L1 2 acylglycerophosphotidate n C14 1 periplasm, EC 3.1.1.5
   H2O + 1-tetradec-7-enoyl-sn-glycerol 3-phosphate -> 2 H+ + Glycerol 3-phosphate + Tetradecenoate (n-C14:1)  (cytosol)
   Genes: Carnobacterium_maltaromaticum_S47_bc42__testmultiplegenomes.RAST.CDS.102

66. glycerol 3 phosphate acyltransferase C12 0, EC 2.3.1.15
   Glycerol 3-phosphate + Dodecanoyl-ACP (n-C12:0ACP) -> ACP + 1-dodecanoyl-sn-glycerol 3-phosphate  (cytosol)
   Genes: Carnobacterium_maltaromaticum_S47_bc42__testmultiplegenomes.RAST.CDS.1725 or Carnobacterium_maltaromaticum_S47_bc42__testmultiplegenomes.RAST.CDS.2344

67. Lysophospholipase L1 2 acylglycerophosphotidate n C12 0 periplasm, EC 3.1.1.5
   H2O + 1-dodecanoyl-sn-glycerol 3-phosphate <-> H+ + Glycerol 3-phosphate + Dodecanoate (n-C12:0)  (cytosol)
   Genes: Carnobacterium_maltaromaticum_S47_bc42__testmultiplegenomes.RAST.CDS.102

68. laurate acyl carrier protein ligase, EC 6.2.1.20
   ATP + ACP + Dodecanoate (n-C12:0) -> H+ + Diphosphate + AMP + Dodecanoyl-ACP (n-C12:0ACP)  (cytosol)
   Genes: Carnobacterium_maltaromaticum_S47_bc42__testmultiplegenomes.RAST.CDS.1725 or Carnobacterium_maltaromaticum_S47_bc42__testmultiplegenomes.RAST.CDS.2344

69. Lysophospholipase L1 2 acylglycerophosphoethanolamine n C12 0 periplasm, EC 3.1.1.5
   H2O + 1-Acyl-sn-glycero-3-phosphoethanolamine (n-C12:0) <-> H+ + Sn-Glycero-3-phosphoethanolamine + Dodecanoate (n-C12:0)  (cytosol)
   Genes: Carnobacterium_maltaromaticum_S47_bc42__testmultiplegenomes.RAST.CDS.102

70. Lysophospholipase L1 2 acylglycerophosphoglycerol n C12 0 periplasm, EC 3.1.1.5
   H2O + 1-Acyl-sn-glycero-3-phosphoglycerol (n-C12:0) <-> H+ + Dodecanoate (n-C12:0) + Glycerophosphoglycerol  (cytosol)
   Genes: Carnobacterium_maltaromaticum_S47_bc42__testmultiplegenomes.RAST.CDS.102

71. Lysophospholipase L2 2 acylglycerophosphotidate n C12 0, EC 3.1.1.5
   H2O + 2-dodecanoyl-sn-glycerol 3-phosphate <-> 2 H+ + Glycerol 3-phosphate + Dodecanoate (n-C12:0)  (cytosol)
   Genes: Carnobacterium_maltaromaticum_S47_bc42__testmultiplegenomes.RAST.CDS.102

72. Lysophospholipase L2 2 acylglycerophosphoethanolamine n C12 0, EC 3.1.1.5
   H2O + 2-Acyl-sn-glycero-3-phosphoethanolamine (n-C12:0) <-> H+ + Sn-Glycero-3-phosphoethanolamine + Dodecanoate (n-C12:0)  (cytosol)
   Genes: Carnobacterium_maltaromaticum_S47_bc42__testmultiplegenomes.RAST.CDS.102

73. Lysophospholipase L2 2 acylglycerophosphoglycerol n C12 0, EC 3.1.1.5
   H2O + 2-Acyl-sn-glycero-3-phosphoglycerol (n-C12:0) <-> H+ + Dodecanoate (n-C12:0) + Glycerophosphoglycerol  (cytosol)
   Genes: Carnobacterium_maltaromaticum_S47_bc42__testmultiplegenomes.RAST.CDS.102

74. Glycerophosphodiester phosphodiesterase, EC 3.1.4.46
   H2O + Glycerophosphoglycerol -> H+ + Glycerol 3-phosphate + Glycerol  (cytosol)
   Genes: Carnobacterium_maltaromaticum_S47_bc42__testmultiplegenomes.RAST.CDS.1955 or Carnobacterium_maltaromaticum_S47_bc42__testmultiplegenomes.RAST.CDS.3570 or Carnobacterium_maltaromaticum_S47_bc42__testmultiplegenomes.RAST.CDS.2364 or Carnobacterium_maltaromaticum_S47_bc42__testmultiplegenomes.RAST.CDS.784 or Carnobacterium_maltaromaticum_S47_bc42__testmultiplegenomes.RAST.CDS.3569 or Carnobacterium_maltaromaticum_S47_bc42__testmultiplegenomes.RAST.CDS.2363 or Carnobacterium_maltaromaticum_S47_bc42__testmultiplegenomes.RAST.CDS.3571 or Carnobacterium_maltaromaticum_S47_bc42__testmultiplegenomes.RAST.CDS.785

75. glycerol 3 phosphate acyltransferase C16 0, EC 2.3.1.15
   2 H+ + Glycerol 3-phosphate + Palmitoyl-ACP (n-C16:0ACP) -> ACP + 1-hexadecanoyl-sn-glycerol 3-phosphate  (cytosol)
   Genes: Carnobacterium_maltaromaticum_S47_bc42__testmultiplegenomes.RAST.CDS.2344 or Carnobacterium_maltaromaticum_S47_bc42__testmultiplegenomes.RAST.CDS.1725

76. Lysophospholipase L1 2 acylglycerophosphotidate n C16 0 periplasm, EC 3.1.1.5
   H2O + 1-hexadecanoyl-sn-glycerol 3-phosphate <-> 2 H+ + Glycerol 3-phosphate + Hexadecanoate (n-C16:0)  (cytosol)
   Genes: Carnobacterium_maltaromaticum_S47_bc42__testmultiplegenomes.RAST.CDS.102

77. glycerol 3 phosphate dehydrogenase menaquinone 8, EC 1.1.99.5
   Glycerol 3-phosphate + Menaquinone 8 -> Dihydroxyacetone phosphate + Menaquinol 8  (cytosol)
   Genes: Carnobacterium_maltaromaticum_S47_bc42__testmultiplegenomes.RAST.CDS.1246

78. nitrite Reductase Menaquinole 8 periplasm
   2 H+ + Nitrite + 3 Menaquinol 8 -> 2 H2O + Ammonium + 3 Menaquinone 8  (cytosol)
   Genes: unknown gene

79. L Lactate dehydrogenase menaquinone, EC 1.1.2.3
   L-Lactate + Menaquinone 8 -> Pyruvate + Menaquinol 8  (cytosol)
   Genes: Carnobacterium_maltaromaticum_S47_bc42__testmultiplegenomes.RAST.CDS.923 or Carnobacterium_maltaromaticum_S47_bc42__testmultiplegenomes.RAST.CDS.741 or Carnobacterium_maltaromaticum_S47_bc42__testmultiplegenomes.RAST.CDS.1595 or Carnobacterium_maltaromaticum_S47_bc42__testmultiplegenomes.RAST.CDS.555 or Carnobacterium_maltaromaticum_S47_bc42__testmultiplegenomes.RAST.CDS.740 or Carnobacterium_maltaromaticum_S47_bc42__testmultiplegenomes.RAST.CDS.1596 or Carnobacterium_maltaromaticum_S47_bc42__testmultiplegenomes.RAST.CDS.554 or Carnobacterium_maltaromaticum_S47_bc42__testmultiplegenomes.RAST.CDS.924

80. CTP pyruvate 2 O phosphotransferase, EC 2.7.1.40
   Pyruvate + CTP -> H+ + Phosphoenolpyruvate + CDP  (cytosol)
   Genes: Carnobacterium_maltaromaticum_S47_bc42__testmultiplegenomes.RAST.CDS.1765

81. UTP pyruvate 2 O phosphotransferase, EC 2.7.1.40
   Pyruvate + UTP -> H+ + UDP + Phosphoenolpyruvate  (cytosol)
   Genes: Carnobacterium_maltaromaticum_S47_bc42__testmultiplegenomes.RAST.CDS.1765

82. 3 deoxy D manno octulosonate D arabinose lyase pyruvate forming, EC 4.1.2.23
   Pyruvate + D Arabinose -> 3-Deoxy-D-manno-2-octulosonate  (cytosol)
   Genes: unknown gene

83. NADH dehydrogenase menaquinone 8 0 protons, EC 1.6.5.3
   H+ + NADH + Menaquinone 8 -> NAD+ + Menaquinol 8  (cytosol)
   Genes: Carnobacterium_maltaromaticum_S47_bc42__testmultiplegenomes.RAST.CDS.1901 or Carnobacterium_maltaromaticum_S47_bc42__testmultiplegenomes.RAST.CDS.2708 or Carnobacterium_maltaromaticum_S47_bc42__testmultiplegenomes.RAST.CDS.1902 or Carnobacterium_maltaromaticum_S47_bc42__testmultiplegenomes.RAST.CDS.891 or Carnobacterium_maltaromaticum_S47_bc42__testmultiplegenomes.RAST.CDS.1079

84. Glycerophosphodiester phosphodiesterase Glycerophosphoserine, EC 3.1.4.46
   H2O + Glycerophosphoserine <-> H+ + L-Serine + Glycerol 3-phosphate  (cytosol)
   Genes: Carnobacterium_maltaromaticum_S47_bc42__testmultiplegenomes.RAST.CDS.3569 or Carnobacterium_maltaromaticum_S47_bc42__testmultiplegenomes.RAST.CDS.2363 or Carnobacterium_maltaromaticum_S47_bc42__testmultiplegenomes.RAST.CDS.3571 or Carnobacterium_maltaromaticum_S47_bc42__testmultiplegenomes.RAST.CDS.785 or Carnobacterium_maltaromaticum_S47_bc42__testmultiplegenomes.RAST.CDS.1955 or Carnobacterium_maltaromaticum_S47_bc42__testmultiplegenomes.RAST.CDS.3570 or Carnobacterium_maltaromaticum_S47_bc42__testmultiplegenomes.RAST.CDS.784 or Carnobacterium_maltaromaticum_S47_bc42__testmultiplegenomes.RAST.CDS.2364

85. Lysophospholipase L1 2 acylglycerophosphotidate n C14 0 periplasm, EC 3.1.1.5
   H2O + 1-tetradecanoyl-sn-glycerol 3-phosphate <-> H+ + Glycerol 3-phosphate + Tetradecanoate (n-C14:0)  (cytosol)
   Genes: Carnobacterium_maltaromaticum_S47_bc42__testmultiplegenomes.RAST.CDS.102

86. Lysophospholipase L1 2 acylglycerophosphotidate n C16 1 periplasm, EC 3.1.1.5
   H2O + 1-hexadec-9-enoyl-sn-glycerol 3-phosphate <-> 2 H+ + Glycerol 3-phosphate + Hexadecenoate (n-C16:1)  (cytosol)
   Genes: Carnobacterium_maltaromaticum_S47_bc42__testmultiplegenomes.RAST.CDS.102

87. Lysophospholipase L1 2 acylglycerophosphotidate n C18 0 periplasm, EC 3.1.1.5
   H2O + 1-octadecanoyl-sn-glycerol 3-phosphate <-> H+ + Glycerol 3-phosphate + Octadecanoate (n-C18:0)  (cytosol)
   Genes: Carnobacterium_maltaromaticum_S47_bc42__testmultiplegenomes.RAST.CDS.102

88. Lysophospholipase L1 2 acylglycerophosphotidate n C18 1 periplasm, EC 3.1.1.5
   H2O + 1-octadec-11-enoyl-sn-glycerol 3-phosphate <-> 2 H+ + Glycerol 3-phosphate + Octadecenoate (n-C18:1)  (cytosol)
   Genes: Carnobacterium_maltaromaticum_S47_bc42__testmultiplegenomes.RAST.CDS.102

89. Lysophospholipase L2 2 acylglycerophosphotidate n C14 0, EC 3.1.1.5
   H2O + 2-tetradecanoyl-sn-glycerol 3-phosphate <-> 2 H+ + Glycerol 3-phosphate + Tetradecanoate (n-C14:0)  (cytosol)
   Genes: Carnobacterium_maltaromaticum_S47_bc42__testmultiplegenomes.RAST.CDS.102

90. Lysophospholipase L2 2 acylglycerophosphotidate n C16 0, EC 3.1.1.5
   H2O + 2-hexadecanoyl-sn-glycerol 3-phosphate <-> 2 H+ + Glycerol 3-phosphate + Hexadecanoate (n-C16:0)  (cytosol)
   Genes: Carnobacterium_maltaromaticum_S47_bc42__testmultiplegenomes.RAST.CDS.102

91. Lysophospholipase L2 2 acylglycerophosphotidate n C16 1, EC 3.1.1.5
   H2O + 2-hexadec-9-enoyl-sn-glycerol 3-phosphate <-> 2 H+ + Glycerol 3-phosphate + Hexadecenoate (n-C16:1)  (cytosol)
   Genes: Carnobacterium_maltaromaticum_S47_bc42__testmultiplegenomes.RAST.CDS.102

92. Lysophospholipase L2 2 acylglycerophosphotidate n C18 0, EC 3.1.1.5
   H2O + 2-octadecanoyl-sn-glycerol 3-phosphate <-> 2 H+ + Glycerol 3-phosphate + Octadecanoate (n-C18:0)  (cytosol)
   Genes: Carnobacterium_maltaromaticum_S47_bc42__testmultiplegenomes.RAST.CDS.102

93. Lysophospholipase L2 2 acylglycerophosphotidate n C18 1, EC 3.1.1.5
   H2O + 2-octadec-11-enoyl-sn-glycerol 3-phosphate <-> 2 H+ + Glycerol 3-phosphate + Octadecenoate (n-C18:1)  (cytosol)
   Genes: Carnobacterium_maltaromaticum_S47_bc42__testmultiplegenomes.RAST.CDS.102

94. Phosphatidylglycerol synthase n C12 0, EC 2.7.8.5
   Glycerol 3-phosphate + CDP-1,2-didodecanoylglycerol <-> CMP + Phosphatidylglycerophosphate (didodecanoyl, n-C12:0)  (cytosol)
   Genes: Carnobacterium_maltaromaticum_S47_bc42__testmultiplegenomes.RAST.CDS.2439